700097 (SBRG/Pseudomonas_putida_GEMs): Propanoate metabolism
Organism: an organism or community that the file does not name
4 reactions and 3 genes.
The model file names no subsystems; reactions are grouped by the subsystem or pathway that their identifiers have in BiGG, VMH, KEGG or MetaCyc, so a group may be only a fragment of its pathway.

- CoA + (S)-Methylmalonate semialdehyde + NAD+ => CO2 + NADH + Propanoyl-CoA in the cytosol. S Methylmalonate semialdehydeNAD oxidoreductase CoA propanoylating (EC 1.2.1.27), encoded by PP_4667.
- 2 Hydroxybutyrate + NAD+ <=> 2-Oxobutanoate + H+ + NADH in the cytosol. 2 HydroxybutyrateNAD oxidoreductase (EC 1.1.1.27), no gene assigned. Rhea 36371, 36372; KEGG R01000; MetaNetX MNXR139020.
- 3-Hydroxypropanoate + NAD+ => H+ + Malonate semialdehyde + NADH in the cytosol. 3-hydroxypropionate dehydrogenase (EC 1.1.1.59), encoded by 31800_02461. Rhea http://identifiers.org/rhea/13357, http://identifiers.org/rhea/13358.
- ATP + CoA + Propionate (n-C3:0) => AMP + Propanoyl-CoA + Diphosphate in the cytosol. acetyl CoA synthase propionate (EC 6.2.1.1), encoded by prpE.